Bacterial chemotaxis - Pandoraea pnomenusa
KEGG pathway prb02030
Organism: Pandoraea pnomenusa (Prokaryotes > Bacteria > Betaproteobacteria > Pandoraea)
Genes are placed on KEGG's reference pathway by orthology. The organism may not use every step.
Class: Cellular Processes > Cell motility

Chemotaxis is the process by which cells sense chemical gradients in their environment and then move towards more favorable conditions. In chemotaxis, events at the receptors control autophosphorylation of the CheA histidine kinase, and the phosphohistidine is the substrate for the response regulator CheY, which catalyzes the transfer of the phosphoryl group to a conserved aspartate. The resulting CheY-P can interact with the switch mechanism in the motor. This interaction causes a change in behavior, such as in direction or speed of rotation of flagella.

Interactions and regulation (reference wiring, genes placed by orthology)
X636_10195 [cheA] activates X636_10155 [cheY]/X636_10200 [cheY]/X636_15490 [cheY] and X636_10160 [cheB] by phosphorylation.
X636_10160 [cheB] activates and inhibits X636_01395 [mcp] group (X636_01395 [mcp], X636_04440 [mcp], X636_06865 [mcp], X636_08205 [mcp], X636_10175 [mcp], X636_10730 [mcp], X636_15735 [mcp], X636_21045 [mcp], X636_00125 [tsr], X636_10180 [tsr], X636_24080 [tsr]) and X636_00725 [aer]/X636_10185 [aer] by demethylation.
X636_00725 [aer]/X636_10185 [aer] activates the complex of X636_08220 [cheW]/X636_10190 [cheW] + X636_10195 [cheA].
X636_01395 [mcp] group activates the complex of X636_08220 [cheW]/X636_10190 [cheW] + X636_10195 [cheA].
X636_10155 [cheY]/X636_10200 [cheY]/X636_15490 [cheY] acts indirectly on the complex of X636_10020 [fliN] + X636_10015 [fliM] + X636_09985 [fliG].
The complex of X636_10020 [fliN] + X636_10015 [fliM] + X636_09985 [fliG] acts indirectly on the complex of X636_10210 [motA] + motB.
X636_08215 [cheD]/X636_10165 [cheD] activates X636_01395 [mcp] group and X636_00725 [aer]/X636_10185 [aer].
X636_08210 [cheR]/X636_10170 [cheR] activates and inhibits X636_01395 [mcp] group and X636_00725 [aer]/X636_10185 [aer] by methylation.
X636_10150 [cheZ] inhibits X636_10155 [cheY]/X636_10200 [cheY]/X636_15490 [cheY] by dephosphorylation.
X636_10020 [fliN] inhibits X636_10155 [cheY]/X636_10200 [cheY]/X636_15490 [cheY] by dephosphorylation.
Dipeptide activates X636_01340 [dppA]/X636_11850 [dppA].
Serine activates X636_00125 [tsr]/X636_10180 [tsr]/X636_24080 [tsr].
X636_00125 [tsr]/X636_10180 [tsr]/X636_24080 [tsr] activates the complex of X636_08220 [cheW]/X636_10190 [cheW] + X636_10195 [cheA].

Genes
X636_01395: chemotaxis protein [K03406]
X636_04440: chemotaxis protein [K03406]
X636_06865: hypothetical protein [K03406]
X636_08205: chemotaxis protein [K03406]
X636_10175: hypothetical protein [K03406]
X636_10730: chemotaxis protein [K03406]
X636_15735: chemotaxis protein [K03406]
X636_21045: chemotaxis protein [K03406]
X636_00125: hypothetical protein [K05874]
X636_10180: hypothetical protein [K05874]
X636_24080: chemotaxis protein [K05874]
X636_00725: chemotaxis protein [K03776]
X636_10185: hypothetical protein [K03776]
X636_01340: peptide ABC transporter substrate-binding protein [K12368]
X636_11850: peptide ABC transporter substrate-binding protein [K12368]
X636_10195: chemotaxis protein CheA [K03407; EC 2.7.13.3]
X636_08220: hypothetical protein [K03408]
X636_10190: chemotaxis protein CheW [K03408]
X636_10155: two-component system response regulator [K03413]
X636_10200: two-component system response regulator [K03413]
X636_15490: two-component system response regulator [K03413]
X636_10150: protein phosphatase CheZ [K03414]
X636_10160: chemotaxis response regulator protein-glutamate methylesterase [K03412; EC 3.1.1.61, 3.5.1.44]
X636_08215: hypothetical protein [K03411; EC 3.5.1.44]
X636_10165: chemotaxis protein CheD [K03411; EC 3.5.1.44]
X636_08210: chemotaxis protein [K00575; EC 2.1.1.80]
X636_10170: chemotaxis protein CheR [K00575; EC 2.1.1.80]
X636_09985: flagellar motor switch protein FliG [K02410]
X636_10015: flagellar motor switch protein FliM [K02416]
X636_10020: flagellar motor switch protein FliN [K02417]
X636_10210: flagellar motor stator protein MotA [K02556]
motB (X636_10205): flagellar motor protein MotB [K02557]
